One subsystem of Gut microbiome atlas model msp_0026, a genome-scale metabolic model of Paraprevotella clara (metagenomic species pangenome msp_0026): 8 reactions.
The model file names no subsystems; reactions are grouped by the subsystem or pathway that their identifiers have in BiGG, VMH, KEGG or MetaCyc, so a group may be only a fragment of its pathway.

1. 4-Hydroxy-4-carboxymethyl-2-oxoglutarate pyruvate-lyase, EC 4.1.3.17
   4-Carboxy-4-hydroxy-2-oxoadipate -> Pyruvate + Oxaloacetate  (cytosol)

2. 4-Hydroxy-4-methyl-2-oxoglutarate pyruvate-lyase, EC 4.1.3.17
   2 Pyruvate -> Parapyruvate  (cytosol)

3. 4-hydroxybenzoate,NADPH:oxygen oxidoreductase (1-hydroxylating,, EC 1.14.13.64
   NADPH + O2 + 2 H+ + 4-Hydroxybenzoate -> H2O + NADP + CO2 + Quinol  (cytosol)

4. (S)-3-Hydroxybutanoyl-CoA:NADP+ oxidoreductase, EC 1.1.1.157
   NADPH + H+ + Acetoacetyl-CoA -> NADP + (S)-3-Hydroxybutyryl-CoA  (cytosol)

5. Glutaconyl-1-CoA carboxy-lyase, EC 4.1.1.70
   H+ + Glutaconyl-1-CoA -> CO2 + Crotonyl-CoA  (cytosol)

6. 4-Carboxymuconolactone carboxy-lyase, EC 4.1.1.44
   H+ + 4-Carboxymuconolactone <-> CO2 + 3-oxoadipate-enol-lactone  (cytosol)

7. 4-Carboxymethylbut-3-en-4-olide enol-lactonohydrolase, EC 3.1.1.24
   H2O + 3-oxoadipate-enol-lactone -> H+ + 3-Oxoadipate  (cytosol)

8. 2-Hydroxy-4-oxobutane-1,2,4-tricarboxylate 2,3-hydro-lyase, EC 4.2.1.83
   4-Carboxy-4-hydroxy-2-oxoadipate <-> H2O + 4-Oxalomesaconate  (cytosol)

Subsystem: Benzoate degradation